Pathway: Nucleotide metabolism - Janibacter zhaoxuefangae G56
KEGG pathway jza01232
Organism: Janibacter zhaoxuefangae G56
The steps and any description are KEGG's general ones. This genome's genes are matched to them by orthology.
Only part of this genome's gene assignments is listed here.
Class: Pathway map

Reactions
* dTMP => dTDP. ATP + dTMP <=> ADP + dTDP (R02094, EC 2.7.4.9). Catalysed by dTMP kinase: tmk (ACQBAS_01735).
* Xanthosine 5'-phosphate => GMP. ATP + Xanthosine 5'-phosphate + Ammonia <=> AMP + Diphosphate + GMP (R01230, EC 6.3.5.2). Catalysed by GMP synthase (glutamine-hydrolysing): guaA (ACQBAS_10400).
* Xanthosine 5'-phosphate => GMP. ATP + Xanthosine 5'-phosphate + L-Glutamine + H2O <=> AMP + Diphosphate + GMP + L-Glutamate (R01231, EC 6.3.5.2). Catalysed by GMP synthase (glutamine-hydrolysing): guaA.
* Hypoxanthine => IMP. IMP + Diphosphate <=> Hypoxanthine + 5-Phospho-alpha-D-ribose 1-diphosphate (R01132, EC 2.4.2.8). Catalysed by hypoxanthine phosphoribosyltransferase: hpt (ACQBAS_01785).
* Guanine => GMP. GMP + Diphosphate <=> Guanine + 5-Phospho-alpha-D-ribose 1-diphosphate (R01229, EC 2.4.2.8). Catalysed by hypoxanthine phosphoribosyltransferase: hpt.
* dUMP => dUDP. ATP + dUMP <=> ADP + dUDP (R02098, EC 2.7.4.9). Catalysed by dTMP kinase: tmk.
* Xanthine => Xanthosine 5'-phosphate. Xanthosine 5'-phosphate + Diphosphate <=> Xanthine + 5-Phospho-alpha-D-ribose 1-diphosphate (R02142, EC 2.4.2.8). Catalysed by hypoxanthine phosphoribosyltransferase: hpt.
